KBase model GCF_001190745.1: Pantothenate and CoA biosynthesis
Organism: Campylobacter gracilis
11 reactions and 8 genes.
The model file names no subsystems; reactions are grouped by the subsystem or pathway that their identifiers have in BiGG, VMH, KEGG or MetaCyc, so a group may be only a fragment of its pathway.

1. CoA:apo-[acyl-carrier-protein] pantetheinephosphotransferase (rxn06023_c0), EC 2.7.8.-, 2.7.8.7
   CoA + apo-ACP <=> Adenosine 3-5-bisphosphate + ACP  (cytosol)
   Genes: CGRAC_RS04100

2. ATP:pantothenate 4'-phosphotransferase (rxn12510_c0), EC 2.7.1.33
   ATP + PAN <=> ADP + H+ + 4-phosphopantothenate  (cytosol)
   Genes: CGRAC_RS09580

3. (R)-4'-Phosphopantothenate:L-cysteine ligase (rxn09177_c0), EC 6.3.2.5
   CTP + L-Cysteine + 4-phosphopantothenate => PPi + CMP + 2 H+ + (R)-4'-Phosphopantothenoyl-L-cysteine  (cytosol)
   Genes: CGRAC_RS07380

4. N-[(R)-4'-Phosphopantothenoyl]-L-cysteine carboxy-lyase (rxn02341_c0), EC 4.1.1.36
   H+ + (R)-4'-Phosphopantothenoyl-L-cysteine => CO2 + Phosphopantetheine  (cytosol)
   Genes: CGRAC_RS07380

5. ATP:pantetheine-4'-phosphate adenylyltransferase (rxn02175_c0), EC 2.7.7.3
   ATP + Phosphopantetheine <=> PPi + Dephospho-CoA  (cytosol)
   Genes: CGRAC_RS05700

6. ATP:dephospho-CoA 3'-phosphotransferase (rxn00100_c0), EC 2.7.1.24
   ATP + Dephospho-CoA => ADP + CoA + H+  (cytosol)
   Genes: CGRAC_RS00815

7. (R)-4'-Phosphopantothenate:L-cysteine ligase (rxn12512_c0), EC 6.3.2.5, 6.3.2.51
   ATP + L-Cysteine + 4-phosphopantothenate => PPi + AMP + 2 H+ + (R)-4'-Phosphopantothenoyl-L-cysteine  (cytosol)
   Genes: CGRAC_RS07380

8. (R)-Pantoate:NADP+ 2-oxidoreductase (rxn01790_c0), EC 1.1.1.169
   NADP + Pantoate <=> NADPH + H+ + 2-Dehydropantoate  (cytosol)
   Genes: CGRAC_RS04375

9. 5,10-Methylenetetrahydrofolate:3-methyl-2-oxobutanoate hydroxymethyltransferase (rxn00912_c0), EC 2.1.2.11
   H2O + 3-Methyl-2-oxobutanoate + 5-10-Methylenetetrahydrofolate <=> Tetrahydrofolate + 2-Dehydropantoate  (cytosol)
   Genes: CGRAC_RS07090

10. 2,3-Dihydroxy-3-methylbutanoate:NADP+ oxidoreductase (isomerizing) (rxn02186_c0), EC 1.1.1.86
   NADPH + H+ + ALCTT <=> NADP + 2,3-Dihydroxy-isovalerate  (cytosol)
   Genes: CGRAC_RS04375

11. 2,3-Dihydroxy-3-methylbutanoate hydro-lyase (rxn00898_c0), EC 4.2.1.9
   2,3-Dihydroxy-isovalerate => H2O + 3-Methyl-2-oxobutanoate  (cytosol)
   Genes: CGRAC_RS10920